BIFIDOSHUNT2 in an organism or community that the file does not name
Subsystem of filtered-Reactions.tbl (DriesClose/Validation-PaRMMoSaHN), a genome-scale metabolic model of an organism or community that the file does not name. It holds 32 reactions and 15 genes.

1. ATP:acetate phosphotransferase (rxn00225_c0), EC 2.7.2.1
   ATP + Acetate <=> ADP + Acetylphosphate  (cytosol)
   Genes: BCPNCO_09000

2. 2-phospho-D-glycerate hydro-lyase (phosphoenolpyruvate-forming) (rxn00459_c0), EC 4.2.1.11
   2-Phospho-D-glycerate <=> H2O + Phosphoenolpyruvate  (cytosol)
   Genes: BCPNCO_03815

3. ATP:pyruvate 2-O-phosphotransferase (rxn00148_c0), EC 2.7.1.40
   H+ + ADP + Phosphoenolpyruvate => Pyruvate + ATP  (cytosol)
   Genes: BCPNCO_02830 or BCPNCO_05470

4. (S)-Lactate:NAD+ oxidoreductase (rxn00499_c0), EC 1.1.1.27
   NAD + L-Lactate <=> H+ + Pyruvate + NADH  (cytosol)
   Genes: BCPNCO_01485 or BCPNCO_18135

5. GTP:pyruvate 2-O-phosphotransferase (rxn00304_c0), EC 2.7.1.40
   H+ + Phosphoenolpyruvate + GDP => Pyruvate + GTP  (cytosol)
   Genes: BCPNCO_02830 or BCPNCO_05470

6. CTP:pyruvate 2-O-phosphotransferase (rxn00411_c0), EC 2.7.1.40
   H+ + Phosphoenolpyruvate + CDP => Pyruvate + CTP  (cytosol)
   Genes: BCPNCO_02830 or BCPNCO_05470

7. UTP:pyruvate 2-O-phosphotransferase (rxn00460_c0), EC 2.7.1.40
   H+ + UDP + Phosphoenolpyruvate => Pyruvate + UTP  (cytosol)
   Genes: BCPNCO_02830 or BCPNCO_05470

8. ITP:pyruvate 2-O-phosphotransferase (rxn00517_c0), EC 2.7.1.40
   H+ + Phosphoenolpyruvate + IDP => Pyruvate + ITP  (cytosol)
   Genes: BCPNCO_02830 or BCPNCO_05470

9. dATP:pyruvate 2-O-phosphotransferase (rxn00840_c0), EC 2.7.1.40
   H+ + Phosphoenolpyruvate + dADP => Pyruvate + dATP  (cytosol)
   Genes: BCPNCO_02830 or BCPNCO_05470

10. dGTP:pyruvate 2-O-phosphotransferase (rxn01354_c0), EC 2.7.1.40
   H+ + Phosphoenolpyruvate + dGDP => Pyruvate + dGTP  (cytosol)
   Genes: BCPNCO_02830 or BCPNCO_05470

11. NTP:pyruvate O2-phosphotransferase (rxn01667_c0), EC 2.7.1.40
   H+ + Phosphoenolpyruvate + NDP => Pyruvate + NTP  (cytosol)
   Genes: BCPNCO_02830 or BCPNCO_05470

12. D-glucose-6-phosphate aldose-ketose-isomerase (rxn00558_c0), EC 5.3.1.9
   D-glucose-6-phosphate <=> D-fructose-6-phosphate  (cytosol)
   Genes: BCPNCO_13750

13. D-Fructose 6-phosphate:D-glyceraldehyde-3-phosphate glycolaldehyde transferase (rxn00785_c0), EC 2.2.1.1
   D-fructose-6-phosphate + Glyceraldehyde3-phosphate <=> D-Xylulose5-phosphate + D-Erythrose4-phosphate  (cytosol)
   Genes: BCPNCO_04985 or BCPNCO_07055

14. D-Xylulose 5-phosphate D-glyceraldehyde-3-phosphate-lyase (adding phosphate; acetyl-phosphate-forming) (rxn01187_c0), EC 4.1.2.9
   Phosphate + D-Xylulose5-phosphate => H2O + Acetylphosphate + Glyceraldehyde3-phosphate  (cytosol)
   Genes: BCPNCO_07030

15. D-Glyceraldehyde-3-phosphate:NAD+ oxidoreductase(phosphorylating) (rxn00781_c0), EC 1.2.1.12
   Phosphate + NAD + Glyceraldehyde3-phosphate <=> H+ + NADH + 1,3-Bisphospho-D-glycerate  (cytosol)
   Genes: BCPNCO_03795

16. ATP:3-phospho-D-glycerate 1-phosphotransferase (rxn01100_c0), EC 2.7.2.3
   ATP + 3-Phosphoglycerate <=> ADP + 1,3-Bisphospho-D-glycerate  (cytosol)
   Genes: BCPNCO_03800

17. Sedoheptulose-7-phosphate:D-glyceraldehyde-3-phosphate glycolaldehyde transferase (rxn01200_c0), EC 2.2.1.1
   Glyceraldehyde3-phosphate + Sedoheptulose7-phosphate <=> ribose-5-phosphate + D-Xylulose5-phosphate  (cytosol)
   Genes: BCPNCO_04985 or BCPNCO_07055

18. sedoheptulose-7-phosphate:D-glyceraldehyde-3-phosphate glycolaldehydetransferase (rxn04443_c0), EC 2.2.1.1
   ribose-5-phosphate + Aminofructose 6-phosphate <=> Sedoheptulose7-phosphate + Iminoerythrose 4-phosphate  (cytosol)
   Genes: BCPNCO_04985 or BCPNCO_07055

19. sedoheptulose-7-phosphate:D-glyceraldehyde-3-phosphate glyceronetransferase (rxn01333_c0), EC 2.2.1.2
   Glyceraldehyde3-phosphate + Sedoheptulose7-phosphate <=> D-fructose-6-phosphate + D-Erythrose4-phosphate  (cytosol)
   Genes: BCPNCO_07050

20. beta-D-Glucose 6-phosphate ketol-isomerase (rxn02380_c0), EC 5.3.1.9
   beta-D-Glucose 6-phosphate <=> D-fructose-6-phosphate  (cytosol)
   Genes: BCPNCO_13750

21. beta-D-Fructose 6-phosphate:D-glyceraldehyde-3-phosphate glycolaldehyde transferase (rxn15271_c0), EC 2.2.1.1
   Glyceraldehyde3-phosphate + 6-O-phosphonato-beta-D-fructofuranose <=> D-Xylulose5-phosphate + D-Erythrose4-phosphate  (cytosol)
   Genes: BCPNCO_04985 or BCPNCO_07055

22. D-xylulose-5-phosphate:thiamin diphosphate glycolaldehydetransferase (rxn04676_c0), EC 2.2.1.1
   TPP + D-Xylulose5-phosphate <=> Glyceraldehyde3-phosphate + 2-(1,2-Dihydroxyethyl)-TPP  (cytosol)
   Genes: BCPNCO_04985 or BCPNCO_07055

23. Sedoheptulose-7-phosphate:D-glyceraldehyde-3-phosphate glycolaldehyde transferase (rxn15228_c0), EC 2.2.1.1
   Glyceraldehyde3-phosphate + Sedoheptulose7-phosphate <=> D-Xylulose5-phosphate + alpha-D-Ribose 5-phosphate  (cytosol)
   Genes: BCPNCO_04985 or BCPNCO_07055

24. sedoheptulose-7-phosphate:D-glyceraldehyde-3-phosphate glycolaldehydetransferase (rxn15630_c0), EC 2.2.1.1
   Aminofructose 6-phosphate + alpha-D-Ribose 5-phosphate <=> Sedoheptulose7-phosphate + Iminoerythrose 4-phosphate  (cytosol)
   Genes: BCPNCO_04985 or BCPNCO_07055

25. D-Sedoheptulose-7-phosphate:thiamin diphosphate glycolaldehydetransferase (rxn04678_c0), EC 2.2.1.1
   TPP + Sedoheptulose7-phosphate <=> ribose-5-phosphate + 2-(1,2-Dihydroxyethyl)-TPP  (cytosol)
   Genes: BCPNCO_04985 or BCPNCO_07055

26. D-Sedoheptulose-7-phosphate:thiamin diphosphate glycolaldehydetransferase (rxn15640_c0), EC 2.2.1.1
   TPP + Sedoheptulose7-phosphate <=> 2-(1,2-Dihydroxyethyl)-TPP + alpha-D-Ribose 5-phosphate  (cytosol)
   Genes: BCPNCO_04985 or BCPNCO_07055

27. 2,3-bisphospho-D-glycerate 2-phosphohydrolase (rxn01104_c0), EC 5.4.2.11, 3.1.3.13
   H2O + DPG => Phosphate + 2 H+ + 3-Phosphoglycerate  (cytosol)
   Genes: BCPNCO_14045

28. 2-Phospho-D-glycerate 2,3-phosphomutase (rxn01106_c0), EC 5.4.2.12
   2-Phospho-D-glycerate <=> 3-Phosphoglycerate  (cytosol)
   Genes: BCPNCO_03810 or BCPNCO_14045

29. alpha-D-Glucose 6-phosphate ketol-isomerase (rxn01977_c0), EC 5.3.1.9
   D-glucose-6-phosphate <=> beta-D-Glucose 6-phosphate  (cytosol)
   Genes: BCPNCO_13750

30. 3-Mercaptolactate:NAD+ oxidoreductase (rxn02228_c0), EC 1.1.1.27
   NAD + 3-Mercaptolactate <=> H+ + NADH + Mercaptopyruvate  (cytosol)
   Genes: BCPNCO_01485 or BCPNCO_18135

31. 3-Phospho-D-erythronate hydro-lyase (rxn02936_c0), EC 4.2.1.11
   3-Phospho-D-erythronate <=> H2O + Phosphoenol-4-deoxy-3-tetrulosonate  (cytosol)
   Genes: BCPNCO_03815

32. alpha-D-Glucose 6-phosphate ketol-isomerase (rxn15364_c0), EC 5.3.1.9
   6-O-phosphonato-alpha-D-glucopyranose <=> 6-O-phosphonato-beta-D-fructofuranose  (cytosol)
   Genes: BCPNCO_13750

Genes: BCPNCO_02830, BCPNCO_05470, BCPNCO_09000, BCPNCO_03815, BCPNCO_01485, BCPNCO_18135, BCPNCO_13750, BCPNCO_03795, BCPNCO_04985, BCPNCO_07055, BCPNCO_03800, BCPNCO_14045, BCPNCO_03810, BCPNCO_07030, BCPNCO_07050